AGORA2 Enterococcus casseliflavus EC10: Ubiquinone and other terpenoid-quinone biosynthesis
Organism: Enterococcus casseliflavus EC10
16 reactions and 11 genes.

1. S-adenosylmethione:2-demthylmenaquinole methyltransferase (menaquinone 8), EC 2.1.1.163
   2-Demethylmenaquinol 8 + S-Adenosyl-L-methionine → S-Adenosyl-L-homocysteine + H+ + Menaquinol 8  (cytosol)
   MetaNetX MNXR710

2. S-adenosylmethione:2-demthylmenaquinone methyltransferase (menaquinone 8)
   2-Demethylmenaquinone 8 + S-Adenosyl-L-methionine ⇌ S-Adenosyl-L-homocysteine + H+ + Menaquinone 8  (cytosol)
   Genes: 565654.4.1069.peg
   MetaNetX MNXR68360

3. isochorismate synthase, EC 5.4.99.6
   chorismate ⇌ Isochorismate  (cytosol)
   Genes: 565654.4.2262.peg
   MetaNetX MNXR3070

4. 2-succinyl-5-enolpyruvyl-6-hydroxy-3-cyclohexene-1-carboxylic-acid synthase, EC 2.2.1.9
   2-Oxoglutarate + H+ + Isochorismate → 2-Succinyl-5-enolpyruvyl-6-hydroxy-3-cyclohexene-1-carboxylate + CO2  (cytosol)
   Genes: 565654.4.2263.peg
   MetaNetX MNXR57284

5. 2-succinyl-6-hydroxy-2,4-cyclohexadiene-1-carboxylate synthase, EC 4.2.99.20
   2-Succinyl-5-enolpyruvyl-6-hydroxy-3-cyclohexene-1-carboxylate → 2-Succinyl-6-hydroxy-2,4-cyclohexadiene-1-carboxylate + Pyruvate  (cytosol)
   Genes: 565654.4.2264.peg
   MetaNetX MNXR57288

6. O-succinylbenzoate-CoA synthase, EC 4.2.1.-
   2-Succinyl-6-hydroxy-2,4-cyclohexadiene-1-carboxylate → H2O + o-Succinylbenzoate  (cytosol)
   Genes: 565654.4.2265.peg
   MetaNetX MNXR4945

7. o-succinylbenzoate-CoA ligase, EC 6.2.1.26
   ATP + CoA + o-Succinylbenzoate → AMP + Diphosphate + O-Succinylbenzoyl-CoA  (cytosol)
   Genes: 565654.4.2261.peg
   MetaNetX MNXR4944

8. 1,4-dihydroxy-2-naphthoyl-CoA synthase
   H+ + O-Succinylbenzoyl-CoA → 1,4-Dihydroxy-2-naphthoyl-CoA + H2O  (cytosol)
   Genes: ECAG_RS11240

9. 1,4-dihydroxy-2-naphthoyl-CoA hydrolase
   1,4-Dihydroxy-2-naphthoyl-CoA + H2O → CoA + 1,4-Dihydroxy-2-naphthoate + H+  (cytosol)
   Genes: 565654.4.2259.peg

10. 1,4-dihydroxy-2-naphthoate octaprenyltransferase
   1,4-Dihydroxy-2-naphthoate + all-trans-Octaprenyl diphosphate → 2-Demethylmenaquinone 8 + CO2 + H+ + Diphosphate  (cytosol)
   Genes: 565654.4.1663.peg or 565654.4.3096.peg

11. naphthoate synthase, EC 4.1.3.36
   O-Succinylbenzoyl-CoA → CoA + 1,4-Dihydroxy-2-naphthoate  (cytosol)
   Genes: 565654.4.2260.peg
   MetaNetX MNXR3857

12. 2-octaprenyl-6-methoxyphenol hydroxylase (anaerobic), EC 1.14.13.-
   2-Octaprenyl-6-methoxyphenol + 2 ATP + 3 H2O + NAD+ → 2-Octaprenyl-6-methoxy-1,4-benzoquinol + 2 ADP + 3 H+ + NADH + 2 phosphate  (cytosol)

13. 2-Octaprenyl-6-methoxy-benzoquinol methylase, EC 2.1.1.201
   2-Octaprenyl-6-methoxy-1,4-benzoquinol + S-Adenosyl-L-methionine → 2-Octaprenyl-3-methyl-6-methoxy- 1,4-benzoquinol + S-Adenosyl-L-homocysteine + H+  (cytosol)
   MetaNetX MNXR69584

14. 2-Octaprenyl-3-methyl-6-methoxy-1,4-benzoquinol hydroxylase (anaerobic), EC 1.14.13.-
   2-Octaprenyl-3-methyl-6-methoxy- 1,4-benzoquinol + 2 ATP + 3 H2O + NAD+ → 2-Octaprenyl-3-methyl-5-hydroxy-6-methoxy-1,4-benzoquinol + 2 ADP + 3 H+ + NADH + 2 phosphate  (cytosol)
   MetaNetX MNXR69587

15. 3-Dimethylubiquinonol 3-methyltransferase, EC 2.1.1.64
   2-Octaprenyl-3-methyl-5-hydroxy-6-methoxy-1,4-benzoquinol + S-Adenosyl-L-methionine → S-Adenosyl-L-homocysteine + H+ + Ubiquinol-8  (cytosol)
   MetaNetX MNXR1632

16. 2-Octaprenylphenol hydroxylase (anaerobic)
   2-Octaprenylphenol + 2 ATP + 3 H2O + NAD+ → 2-Octaprenyl-6-hydroxyphenol + 2 ADP + 3 H+ + NADH + 2 phosphate  (cytosol)
   MetaNetX MNXR3981